One subsystem of AGORA2 Parabacteroides distasonis CL09T03C24, a genome-scale metabolic model of Parabacteroides distasonis CL09T03C24, version 2.01: 6 reactions and 2 genes.
Reactions are grouped by the subsystem they have in other AGORA2 strains.

reaction | equation | compartment | EC | gene rule | PMID
7alpha,12alpha-dihydroxy-3-oxochol-4-enoate hydro-lyase | 7alpha,12alpha-Dihydroxy-3-oxochol-4-enoate <-> Water + 12alpha-Hydroxy-3-oxochola-4,6-dienoate | cytoplasm | - | WP_005867129.1 or eno [WP_005867398.1] | -
Glycochenodeoxycholate hydrolysis by bile salt hydrolase (EC 3.5.1.24), periplasmatic | glycochenodeoxycholate + Water -> chenodeoxycholate + Glycine + proton | periplasm | - | - | -
Glycodeoxycholate hydrolysis by bile salt hydrolase (EC 3.5.1.24), periplasmatic | Glycodeoxycholic Acid + Water -> deoxycholic acid + Glycine + proton | periplasm | - | - | -
Taurochenodeoxycholate hydrolysis by bile salt hydrolase (EC 3.5.1.24, EC 3.5.1.74), periplasmatic | Water + taurochenodeoxycholate -> chenodeoxycholate + proton + Taurine | periplasm | - | - | -
Taurocholate hydrolysis by bile salt hydrolase (EC 3.5.1.24), periplasmatic | Water + taurocholate -> Cholate + proton + Taurine | periplasm | - | - | -
Taurodeoxycholate hydrolysis by bile salt hydrolase (EC 3.5.1.24), periplasmatic | Water + Taurodeoxycholic acid -> deoxycholic acid + Taurine | periplasm | - | - | -

Genes: WP_005867129.1, eno

Subsystem: Bile acid metabolism